One subsystem of SRR9206453.asm1 (Gibbons-Lab/2021_microbiome_course_data), a genome-scale metabolic model of an organism or community that the file does not name: 51 reactions and 35 genes.
The model file names no subsystems; reactions are grouped by the subsystem or pathway that their identifiers have in BiGG, VMH, KEGG or MetaCyc, so a group may be only a fragment of its pathway.

- Calcium [cytosol] + Sodium [periplasm] ⇌ Calcium [periplasm] + Sodium [cytosol]. Calcium / sodium antiporter (1:1), encoded by k141_0_25.
- ATP [cytosol] + Fe2+ [periplasm] + H2O [cytosol] → ADP [cytosol] + Fe2+ [cytosol] + H+ [cytosol] + Phosphate [cytosol]. Iron (II) transport via ABC system (periplasm), encoded by k141_39_44 or (k141_43_354 and k141_57_143).
- 4 Fe2+ + 4 H+ + O2 → 4 Iron (Fe3+) + 2 H2O in the cytosol. Ferroxidase (EC 1.16.3.1), encoded by k141_43_119.
- Fe2+ [periplasm] + H+ [periplasm] → Fe2+ [cytosol] + H+ [cytosol]. Iron (II) transport in via proton symport (periplasm), encoded by k141_8_31.
- Fe2+ [periplasm] → Fe2+ [cytosol]. Iron (+2) transport in via permease (no H+), encoded by k141_0_24.
- ATP [cytosol] + Fe(III)dicitrate [periplasm] + H2O [cytosol] → ADP [cytosol] + 2 Citrate [cytosol] + Iron (Fe3+) [cytosol] + H+ [cytosol] + Phosphate [cytosol]. Iron transport from ferric-dicitrate via ABC system (periplasm), encoded by k141_36_194 or (k141_43_354 and k141_43_355).
- ATP [cytosol] + Fe-enterobactin [periplasm] + H2O [cytosol] → ADP [cytosol] + Fe-enterobactin [cytosol] + H+ [cytosol] + Phosphate [cytosol]. Fe-enterobactin transport via ABC system (periplasm) (EC 3.6.3.34), encoded by k141_43_354 and k141_43_355.
- 2 Fe-enterobactin + Reduced FMN → 2 Enterochelin + 2 Fe2+ + FMN C17H19N4O9P + 2 H+ in the cytosol. Fe-enterobactin reduction (Fe(III)-unloading), no gene assigned.
- Enterochelin [periplasm] + H+ [periplasm] → Enterochelin [extracellular space] + H+ [cytosol]. Enterochelin transport (secretion periplasm), no gene assigned.
- 4 Fe2+ + 4 H+ + O2 → 4 Iron (Fe3+) + 2 H2O in the periplasm. Ferroxidase (EC 1.16.3.1), no gene assigned.
- ATP [cytosol] + Iron (Fe3+) [periplasm] + H2O [cytosol] → ADP [cytosol] + Iron (Fe3+) [cytosol] + H+ [cytosol] + Phosphate [cytosol]. Iron (III) transport via ABC system (periplasm to cytoplasm) (EC 3.6.3.30), encoded by k141_57_46 or (k141_36_194 and k141_57_46).
- ATP [cytosol] + H2O [cytosol] + Mercury charged 2 [cytosol] → ADP [cytosol] + H+ [cytosol] + Mercury charged 2 [periplasm] + Phosphate [cytosol]. Mercury (Hg+2) ABC transporter (periplasm), encoded by k141_43_198 or k141_43_93.
- Magnesium [periplasm] → Magnesium [cytosol]. Magnesium (+2) transport in via diffusion, encoded by k141_36_34.
- ATP [cytosol] + H2O [cytosol] + Magnesium [periplasm] → ADP [cytosol] + H+ [cytosol] + Magnesium [cytosol] + Phosphate [cytosol]. Magnesium (Mg+2) ABC transporter (ubtake, periplasm) (EC 3.6.3.2), encoded by k141_0_181 or k141_9_86.
- Nitrous oxide [periplasm] ⇌ Nitrous oxide [cytosol]. Nitrious oxide transport (diffusion), spontaneous (no gene).
- 2 H+ [periplasm] + Sodium [cytosol] → 2 H+ [cytosol] + Sodium [periplasm]. Sodium proton antiporter (H:NA is 2) (periplasm), encoded by k141_0_147.
- H+ [periplasm] + Sodium [cytosol] → H+ [cytosol] + Sodium [periplasm]. Sodium transport out via proton antiport (cytoplasm to periplasm), encoded by k141_0_110 or k141_11_19.
- Ammonium [periplasm] ⇌ Ammonium [cytosol]. Ammonia reversible transport (periplasm), spontaneous (no gene).
- O2 [periplasm] ⇌ O2 [cytosol]. O2 transport via diffusion (periplasm), spontaneous (no gene).
- H+ [periplasm] + Phosphate [periplasm] → H+ [cytosol] + Phosphate [cytosol]. Phosphate reversible transport via symport (periplasm), no gene assigned.
- ATP [cytosol] + H2O [cytosol] + Salmochelin-S4-Fe-III [periplasm] → ADP [cytosol] + H+ [cytosol] + Phosphate [cytosol] + Salmochelin-S4-Fe-III [cytosol]. Salmochelin S4 Fe III transport via ABC system periplasm, encoded by k141_43_354 and k141_43_355.
- Flavin adenine dinucleotide reduced + 2 Salmochelin-S4-Fe-III → Flavin adenine dinucleotide oxidized + 2 Fe2+ + 4 H+ + 2 Salmochelin-S4 in the cytosol. Salmochelin S4 Fe III reduction Fe III unloading, no gene assigned.
- H+ [periplasm] + Salmochelin-S4 [periplasm] → H+ [cytosol] + Salmochelin-S4 [extracellular space]. Salmochelin S4 transport secretion periplasm, no gene assigned.
- H+ [periplasm] + Sulfate [periplasm] → H+ [cytosol] + Sulfate [cytosol]. Sulfate transport in via proton symport (periplasm to cytoplasm), encoded by k141_11_6.
- ATP [cytosol] + H2O [cytosol] + Sulfate [periplasm] → ADP [cytosol] + H+ [cytosol] + Phosphate [cytosol] + Sulfate [cytosol]. Sulfate transport via ABC system (periplasm) (EC 3.6.3.25), encoded by k141_33_202 or k141_43_492.
- ATP [cytosol] + H2O [cytosol] + Thiosulfate [periplasm] → ADP [cytosol] + H+ [cytosol] + Phosphate [cytosol] + Thiosulfate [cytosol]. Thiosulfate transport via ABC system (periplasm) (EC 3.6.3.25), encoded by k141_33_202 or k141_43_492.
- ATP [cytosol] + Cadmium [cytosol] + H2O [cytosol] → ADP [cytosol] + Cadmium [periplasm] + H+ [cytosol] + Phosphate [cytosol]. Cadmium (Cd+2) ABC transporter (periplasm) (EC 3.6.3.3, 3.6.3.46), encoded by k141_43_198 or k141_43_93.
- Cadmium [periplasm] → Cadmium [cytosol]. Cadmium (+2) transport in via permease (no H+), encoded by k141_0_24.
- Cadmium [cytosol] + H+ [periplasm] → Cadmium [periplasm] + H+ [cytosol]. Cadmium (Cd+2) transport out via proton antiport (periplasm), encoded by k141_43_34.
- 2 Chloride [cytosol] + H+ [periplasm] → 2 Chloride [periplasm] + H+ [cytosol]. Chloride transport out via proton antiport (2:1) (periplasm), encoded by k141_31_1.
- Chloride [periplasm] → Chloride [cytosol]. Chloride ion transport in via diffusion (periplasm), encoded by k141_31_1.
- ATP [cytosol] + Co2+ [cytosol] + H2O [cytosol] → ADP [cytosol] + Co2+ [periplasm] + H+ [cytosol] + Phosphate [cytosol]. Cobalt (Co+2) ABC transporter (periplasm), encoded by k141_31_70 or k141_43_198 or k141_43_93.
- Co2+ [periplasm] → Co2+ [cytosol]. Cobalt transport in via permease (no H+), encoded by k141_0_24 or k141_36_34.
- Co2+ [cytosol] + H+ [periplasm] → Co2+ [periplasm] + H+ [cytosol]. Cobalt (Co+2) transport out via proton antiport (periplasm), encoded by k141_43_34.
- ATP [cytosol] + Co2+ [periplasm] + H2O [cytosol] → ADP [cytosol] + Co2+ [cytosol] + H+ [cytosol] + Phosphate [cytosol]. Cobalt II transport via ABC system periplasm I, encoded by k141_31_70 or k141_43_88.
- ATP [cytosol] + Copper [cytosol] + H2O [cytosol] → ADP [cytosol] + Copper [periplasm] + H+ [cytosol] + Phosphate [cytosol]. Copper (Cu+2) ABC transporter (periplasm) (EC 3.6.3.4), encoded by k141_43_198 or k141_43_93.
- Copper [periplasm] → Copper [cytosol]. Copper transport in via permease (no H+), encoded by k141_0_24.
- ATP [cytosol] + H2O [cytosol] + Potassium [periplasm] → ADP [cytosol] + H+ [cytosol] + Potassium [cytosol] + Phosphate [cytosol]. Potassium ABC transporter (periplasm) (EC 3.6.3.10, 3.6.3.12), encoded by (k141_43_197 and k141_43_198) or (k141_43_197 and k141_43_198 and k141_43_199) or (k141_43_197 and k141_43_198 and k141_43_201).
- H+ [periplasm] + Potassium [cytosol] → H+ [cytosol] + Potassium [periplasm]. Potassium transport out via proton antiport (periplasm), encoded by k141_43_463 or k141_48_14.
- H+ [periplasm] + Potassium [periplasm] → H+ [cytosol] + Potassium [cytosol]. Potassium transport in via proton symport (periplasm), encoded by k141_57_138 or k141_9_36 or (k141_57_138 and k141_9_36).
- H+ [periplasm] + Manganese [cytosol] → H+ [cytosol] + Manganese [periplasm]. Manganese (Mn+2) transport out via proton antiport (periplasm), encoded by k141_43_34.
- Manganese [periplasm] → Manganese [cytosol]. Manganese transport in via permease (no H+), encoded by k141_0_24.
- ATP [cytosol] + H2O [cytosol] + Manganese [periplasm] → ADP [cytosol] + H+ [cytosol] + Manganese [cytosol] + Phosphate [cytosol]. Manganese Mn2 transport via ABC system periplasm (EC 3.6.3.35), encoded by k141_33_79 or k141_57_203 or (k141_43_354 and k141_57_143) or (k141_57_143 and k141_57_203).
- ATP [cytosol] + H2O [cytosol] + Nickel [cytosol] → ADP [cytosol] + H+ [cytosol] + Nickel [periplasm] + Phosphate [cytosol]. Nickle (Ni+2) ABC transporter (periplasm) (EC 3.6.3.24), encoded by k141_43_198 or k141_43_93.
- Nickel [periplasm] → Nickel [cytosol]. Nickel (+2) transport in via permease (no H+), encoded by k141_36_34.
- H+ [periplasm] + Nickel [cytosol] → H+ [cytosol] + Nickel [periplasm]. Nickle (Ni+2) transport out via proton antiport (periplasm), encoded by k141_43_34.
- ATP [cytosol] + H2O [cytosol] + Nickel [periplasm] → ADP [cytosol] + H+ [cytosol] + Nickel [cytosol] + Phosphate [cytosol]. Nickel transport via ABC system (uptake, periplasm) (EC 3.6.3.24), encoded by k141_31_70 or k141_57_227.
- ATP [cytosol] + H2O [cytosol] + Zinc [cytosol] → ADP [cytosol] + H+ [cytosol] + Phosphate [cytosol] + Zinc [periplasm]. Zinc (Zn+2) ABC transporter, efflux (periplasm) (EC 3.6.3.5), encoded by k141_43_198 or k141_43_93.
- Zinc [periplasm] → Zinc [cytosol]. Zinc transport in via permease (no H+), encoded by k141_0_24.
- H+ [periplasm] + Zinc [cytosol] → H+ [cytosol] + Zinc [periplasm]. Zinc (Zn+2) transport out via proton antiport (periplasm), encoded by k141_43_34.
- ATP [cytosol] + H2O [cytosol] + Zinc [periplasm] → ADP [cytosol] + H+ [cytosol] + Phosphate [cytosol] + Zinc [cytosol]. Zinc (Zn+2) transport via ABC system (periplasm) (EC 3.6.3.5), encoded by k141_33_79 or k141_57_203 or (k141_57_143 and k141_57_203).

Subsystem: Inorganic Ion Transport and Metabolism